Campylobacter_jejuni_subsp._jejuni_NCTC_11168_SEED_model (dengxiao01/model_contorl): Transport, chloroplast
Organism: Campylobacter jejuni subsp. jejuni NCTC 11168 = ATCC 700819
2 reactions and 2 genes.
The model file names no subsystems; reactions are grouped by the subsystem or pathway that their identifiers have in BiGG, VMH, KEGG or MetaCyc, so a group may be only a fragment of its pathway.

- PMF [extracellular region] + Na(+) [cytoplasm] <-> PMF [cytoplasm] + Na(+) [extracellular region]. mnxr101803c2c3, encoded by peg.1560 or peg.1561.
Boundary reactions, extracellular region, both ways: L-methionine.

Genes: peg.1560, peg.1561